One subsystem of SRR9205539.asm1 (Gibbons-Lab/2021_microbiome_course_data), a genome-scale metabolic model of an organism or community that the file does not name: 5 reactions and 2 genes.
The model file names no subsystems; reactions are grouped by the subsystem or pathway that their identifiers have in BiGG, VMH, KEGG or MetaCyc, so a group may be only a fragment of its pathway.

- DAMP + DATP <-> 2 DADP in the cytosol. Adenylate kinase (d form), encoded by k141_39_271.
- H2O + 3'-Phosphoadenylyl sulfate -> Adenosine 5'-phosphosulfate + Phosphate in the cytosol. 3'-Phospho-5'-adenylyl sulfate 3'-phosphohydrolase (EC 3.1.3.7), encoded by k141_9_34.
- CMP + CTP <-> 2 CDP in the cytosol. Adenylate kinase, encoded by k141_39_271.
- CTP + DCMP <-> CDP + DCDP in the cytosol. Adenylate kinase, encoded by k141_39_271.
- ATP + H+ + Sulfate -> Adenosine 5'-phosphosulfate + Diphosphate in the cytosol. Sulfate adenylyltransferase (EC 2.7.7.4), no gene assigned.

Subsystem: Nucleotides